Histidine metabolism in Cereibacter sphaeroides
Subsystem of Rhodobacter_sphaeroides_metabolic_model_iRsp1095 (DanniD3/REI601M_lokaverkefni), a genome-scale metabolic model of Cereibacter sphaeroides. It holds 15 reactions and 16 genes.

1. ATP phosphoribosyltransferase
   1-(5-Phospho-D-ribosyl)-ATP + Diphosphate ⇌ ATP + 5-Phospho-alpha-D-ribose1-diphosphate  (cytosol)
   Genes: RSP_3549

2. phosphoribosyl-ATP pyrophosphatase
   1-(5-Phospho-D-ribosyl)-ATP + H2O → Phosphoribosyl-AMP + Diphosphate + H  (cytosol)
   Genes: RSP_2241

3. phosphoribosyl-AMP cyclohydrolase
   Phosphoribosyl-AMP + H2O ⇌ 5-(5-Phospho-D-ribosylaminoformimino)-1-(5-phosphoribosyl)-  (cytosol)
   Genes: RSP_2627

4. 1-(5-phosphoribosyl)-5-[(5-phosphoribosylamino)methylideneamino] imidazole-4-carboxamide isomerase
   5-(5-Phospho-D-ribosylaminoformimino)-1-(5-phosphoribosyl)- ⇌ N-(5'-Phospho-D-1'-ribulosylformimino)-5-amino-1-(5''-phospho-D-  (cytosol)
   Genes: RSP_2243

5. imidazole glycerol phosphate synthase subunit HisH
   N-(5'-Phospho-D-1'-ribulosylformimino)-5-amino-1-(5''-phospho-D- + L-Glutamine → D-erythro-1-(Imidazol-4-yl)glycerol3-phosphate + 1-(5'-Phosphoribosyl)-5-amino-4-imidazolecarboxamide + L-Glutamate + H  (cytosol)
   Genes: RSP_2242 and RSP_2245

6. histidinol-phosphate aminotransferase
   L-Histidinolphosphate + 2-Oxoglutarate ⇌ 3-(Imidazol-4-yl)-2-oxopropylphosphate + L-Glutamate  (cytosol)
   Genes: RSP_1984 or RSP_2284

7. imidazoleglycerol-phosphate dehydratase
   D-erythro-1-(Imidazol-4-yl)glycerol3-phosphate → 3-(Imidazol-4-yl)-2-oxopropylphosphate + H2O  (cytosol)
   Genes: RSP_2246

8. urocanase
   4-Imidazolone-5-propanoate ⇌ Urocanate + H2O  (cytosol)
   Genes: RSP_2936

9. imidazolonepropionase
   4-Imidazolone-5-propanoate + H2O → N-Formimino-L-glutamate  (cytosol)
   Genes: RSP_2934

10. N-formimino-L-glutamate deiminase
   N-Formimino-L-glutamate + H2O ⇌ N-Formyl-L-glutamate + NH3  (cytosol)
   Genes: RSP_2933

11. nitrilotriacetate monooxygenase component B
   4-Imidazolone-5-propanoate + Oxygen + H2O → Hydantoin-5-propionate + H2O2  (cytosol)
   Genes: RSP_2607

12. RXN1089
   Hydantoin-5-propionate + H2O → N-Carbamyl-L-glutamate  (cytosol)
   Genes: none (spontaneous)

13. RXN1272
   L-Histidinolphosphate + H2O → L-Histidinol + Orthophosphate  (cytosol)
   Genes: RSP_2246

14. histidinol dehydrogenase
   L-Histidinol + 2 NAD + H2O ⇌ L-Histidine + 2 NADH + 3 H  (cytosol)
   Genes: RSP_0632 or RSP_2155

15. histidine ammonia-lyase
   L-Histidine → Urocanate + NH3  (cytosol)
   Genes: RSP_2935

Genes: RSP_3549, RSP_2241, RSP_2627, RSP_2243, RSP_2242, RSP_2245, RSP_2246, RSP_1984, RSP_2284, RSP_0632, RSP_2155, RSP_2935, RSP_2936, RSP_2934, RSP_2933, RSP_2607